Pathway: Carbon metabolism - Leeuwenhoekiella obamensis FRT2
KEGG pathway lom01200
Organism: Leeuwenhoekiella obamensis FRT2
Genes are placed on KEGG's reference pathway by orthology. The organism may not use every step.
Only part of this genome's gene assignments is listed here.
Class: Pathway map

Carbon metabolism is the most basic aspect of life. This map presents an overall view of central carbon metabolism, where the number of carbons is shown for each compound denoted by a circle, excluding a cofactor (CoA, CoM, THF, or THMPT) that is replaced by an asterisk. The map contains carbon utilization pathways of glycolysis (map00010), pentose phosphate pathway (map00030), and citrate cycle (map00020), and six known carbon fixation pathways (map00710 and map00720) as well as some pathways of methane metabolism (map00680). The six carbon fixation pathways are: (1) reductive pentose phosphate cycle (Calvin cycle) in plants and cyanobacteria that perform oxygenic photosynthesis, (2) reductive citrate cycle in photosynthetic green sulfur bacteria and some chemolithoautotrophs, (3) 3-hydroxypropionate bi-cycle in photosynthetic green nonsulfur bacteria, two variants of 4-hydroxybutyrate pathways in Crenarchaeota called (4) hydroxypropionate-hydroxybutyrate cycle and (5) dicarboxylate-hydroxybutyrate cycle, and (6) reductive acetyl-CoA pathway in methanogenic bacteria.

Glycine cleavage system (module M00621, partly present):
(1) Glycine + Lipoylprotein => [Protein]-S8-aminomethyldihydrolipoyllysine + CO2. Reaction R03425.
(2) [Protein]-S8-aminomethyldihydrolipoyllysine + Tetrahydrofolate <=> Dihydrolipoylprotein + 5,10-Methylenetetrahydrofolate + Ammonia (R04125, EC 2.1.2.10). Catalysed by glycine cleavage system T protein (aminomethyltransferase): gcvT (FRT2_09440).
(3) Dihydrolipoylprotein => Lipoylprotein. Dihydrolipoylprotein + NAD+ <=> Lipoylprotein + NADH + H+ (R03815, EC 1.8.1.4). Catalysed by dihydrolipoyl dehydrogenase: lpdA_1 (FRT2_14490), lpdA_2 (FRT2_15880).
(4) From the substrate of step 2: Glycine + Tetrahydrofolate => Ammonia + 5,10-Methylenetetrahydrofolate. Glycine + Tetrahydrofolate + NAD+ <=> 5,10-Methylenetetrahydrofolate + Ammonia + CO2 + NADH + H+ (R01221, EC 1.4.1.27). Catalysed by dihydrolipoyl dehydrogenase: lpdA_1, lpdA_2; glycine cleavage system T protein (aminomethyltransferase): gcvT.

Pentose phosphate pathway, oxidative phase, glucose-6P => ribulose-5P (module M00006, partly present):
(1) beta-D-Glucose 6-phosphate => D-Glucono-1,5-lactone 6-phosphate. Reaction R02736 or R10907.
(2) D-Glucono-1,5-lactone 6-phosphate => 6-Phospho-D-gluconate. Reaction R02035.
(3) 6-Phospho-D-gluconate => D-Ribulose 5-phosphate. 6-Phospho-D-gluconate + NADP+ <=> D-Ribulose 5-phosphate + CO2 + NADPH + H+ (R01528, EC 1.1.1.44). Catalysed by 6-phosphogluconate dehydrogenase: gndA (FRT2_04900). Alternatively: 6-Phospho-D-gluconate + NAD+ <=> D-Ribulose 5-phosphate + CO2 + NADH + H+ (R10221, EC 1.1.1.343). Catalysed by 6-phosphogluconate dehydrogenase: gndA.

Further reactions:
* (R)-Methylmalonyl-CoA <=> Succinyl-CoA (R00833, EC 5.4.99.2). Catalysed by methylmalonyl-CoA mutase: scpA (FRT2_07740).
* Fumarate <=> (S)-Malate. (S)-Malate <=> Fumarate + H2O (R01082, EC 4.2.1.2). Catalysed by fumarate hydratase, class II: fumC (FRT2_08260).
* Succinate <=> Succinyl-CoA. ATP + Succinate + CoA <=> ADP + Orthophosphate + Succinyl-CoA (R00405, EC 6.2.1.5). Catalysed by succinyl-CoA synthetase alpha subunit: sucD (FRT2_08520); succinyl-CoA synthetase beta subunit: sucC (FRT2_14630).
* Phosphoenolpyruvate => Pyruvate. ATP + Pyruvate <=> ADP + Phosphoenolpyruvate (R00200, EC 2.7.1.40). Catalysed by pyruvate kinase: pyk (FRT2_25790).
* Acetate => Acetyl-CoA. ATP + Acetate + CoA <=> AMP + Diphosphate + Acetyl-CoA (R00235, EC 6.2.1.1). Catalysed by acetyl-CoA synthetase: acs (FRT2_28000).
* Pyruvate => Acetyl-CoA. Pyruvate + CoA + NAD+ <=> Acetyl-CoA + CO2 + NADH + H+ (R00209, EC 1.2.1.104). Catalysed by dihydrolipoyl dehydrogenase: lpdA_1, lpdA_2.
* 2-Oxoglutarate => Succinyl-CoA. 2-Oxoglutarate + CoA + NAD+ <=> Succinyl-CoA + CO2 + NADH + H+ (R08549, EC 1.2.1.105). Catalysed by dihydrolipoyl dehydrogenase: lpdA_1, lpdA_2.
* L-Serine => Ammonia + Pyruvate. L-Serine <=> Pyruvate + Ammonia (R00220, EC 4.3.1.19). Catalysed by threonine dehydratase: ilvA (FRT2_11510).
